Pyruvate metabolism in Corynebacterium glutamicum ATCC 13032
Subsystem of iCW773_uniprot (tibbdc/ecCGL1), a genome-scale metabolic model of Corynebacterium glutamicum ATCC 13032. It holds 7 reactions and 9 genes.
The model file names no subsystems; reactions are grouped by the subsystem or pathway that their identifiers have in BiGG, VMH, KEGG or MetaCyc, so a group may be only a fragment of its pathway.

1. acetate kinase (ACKr), EC 2.7.2.1
   Acetate + ATP ⇌ Acetyl phosphate + ADP  (cytosol)
   Genes: CGL_RS13720 [cg3047]

2. phosphotransacetylase (PTAr), EC 2.3.1.8
   Acetyl-CoA + Phosphate ⇌ Acetyl phosphate + Coenzyme A  (cytosol)
   Genes: cg3048

3. alcohol dehydrogenase (ethanol) (ALCD2x), EC 1.1.1.1
   Ethanol + Nicotinamide adenine dinucleotide ⇌ Acetaldehyde + H+ + Nicotinamide adenine dinucleotide - reduced  (cytosol)
   Genes: cg3107 or cg0273

4. acetaldehyde dehydrogenase (acetylating) (ACALD), EC 1.2.1.10
   Acetaldehyde + Coenzyme A + Nicotinamide adenine dinucleotide ⇌ Acetyl-CoA + H+ + Nicotinamide adenine dinucleotide - reduced  (cytosol)
   Genes: cg0387

5. Formate-hydrogen lyase (FHL)
   Formate + H+ → CO2 + H2  (cytosol)
   Genes: cg1707 and cg2841 and CGL_RS11675 [cg2587] Closed in the default model.

6. D-lactate dehydrogenase (LDH_D), EC 1.1.1.28
   D-Lactate + Nicotinamide adenine dinucleotide ⇌ H+ + Nicotinamide adenine dinucleotide - reduced + Pyruvate  (cytosol)
   Genes: cg1027

7. oxaloacetate decarboxylase (OAADC), EC 4.1.1.3
   H+ + Oxaloacetate → CO2 + Pyruvate  (cytosol)